Cardiolipin Biosynthesis CL(10:0/a-17:0/18:2(9Z,11Z)/23:0) (SMP0601982)

Organism: Rattus norvegicus
Category: Metabolite Pathway / Metabolic
Propagated by homology from SMP0179916

Description:
Cardiolipin (CL) is an important component of the inner mitochondrial membrane where it constitutes about 20% of the total lipid composition. It is essential for the optimal function of numerous enzymes that are involved in mitochondrial energy metabolism (Wikipedia). Cardiolipin biosynthesis occurs mainly in the mitochondria, but there also exists an alternative synthesis route for CDP-diacylglycerol that takes place in the endoplasmic reticulum. This second route may supplement this pathway. All membrane-localized enzymes are coloured dark green in the image. First, dihydroxyacetone phosphate (or glycerone phosphate) from glycolysis is used by the cytosolic enzyme glycerol-3-phosphate dehydrogenase [NAD(+)] to synthesize sn-glycerol 3-phosphate. Second, the mitochondrial outer membrane enzyme glycerol-3-phosphate acyltransferase esterifies an acyl-group to the sn-1 position of sn-glycerol 3-phosphate to form 1-acyl-sn-glycerol 3-phosphate (lysophosphatidic acid or LPA). Third, the enzyme 1-acyl-sn-glycerol-3-phosphate acyltransferase converts LPA into phosphatidic acid (PA or 1,2-diacyl-sn-glycerol 3-phosphate) by esterifying an acyl-group to the sn-2 position of the glycerol backbone. PA is then transferred to the inner mitochondrial membrane to continue cardiolipin synthesis. Fourth, magnesium-dependent phosphatidate cytidylyltransferase catalyzes the conversion of PA into CDP-diacylglycerol. Fifth, CDP-diacylglycerol--glycerol-3-phosphate 3-phosphatidyltransferase synthesizes phosphatidylglycerophosphate (PGP). Sixth, phosphatidylglycerophosphatase and protein-tyrosine phosphatase dephosphorylates PGP to form phosphatidylglycerol (PG). Last, cardiolipin synthase catalyzes the synthesis of cardiolipin by transferring a phosphatidyl group from a second CDP-diacylglycerol to PG. It requires a divalent metal cation cofactor.

References:
PMID 15057822, PMID 22673903, PMID 15489334, PMID 15632090